Unassigned in Klebsiella pneumoniae ATCC BAA 2146
Subsystem of AGORA2 Klebsiella pneumoniae ATCC BAA 2146, a genome-scale metabolic model of Klebsiella pneumoniae ATCC BAA 2146, version 2.01. It holds 6 reactions and 14 genes.
Reactions are grouped by the subsystem they have in other AGORA2 strains.

reaction | equation | compartment | EC | gene rule | PMID
OAADC: Oxaloacetate Decarboxylase | proton + Oxaloacetate → Carbon dioxide + Pyruvate | cytoplasm | 1.1.1.38, 1.1.1.40, 4.1.1.-, 4.1.1.3 | G000_RS26580 or G000_RS26585 or G000_RS26590 | -
r0318i: Propanoate:CoA ligase (AMP-forming) irreversible | ATP + proton + Propionate → Propinol adenylate + Diphosphate | cytoplasm | - | WP_002885145.1 or G000_RS03275 | -
r0220: Propinol Adenylate:Coa Ligase (AMP-Forming) Ec:6.2.1.17 Ec:6.2.1.1 | Propinol adenylate + Coenzyme A ⇌ AMP + proton + Propanoyl-CoA | cytoplasm | 6.2.1.17 | WP_002885145.1 or G000_RS03275 | -
r0339: ATP:(R)-Glycerate 3-Phosphotransferase Ec:2.7.1.31 | ATP + D-glycerate → 3-Phospho-D-glycerate + ADP + proton | cytoplasm | 2.7.1.31 | G000_RS19185 or WP_002915222.1 or WP_004199865.1 or G000_RS10180 or G000_RS17705 or WP_002907739.1 or G000_RS12320 or G000_RS16265 | -
r0422: Isocitrate:NADP+ Oxidoreductase (Decarboxylating) Ec:1.1.1.42 | Isocitrate + Nicotinamide adenine dinucleotide phosphate ⇌ oxalatosuccinate(3-) + proton + Nicotinamide adenine dinucleotide phosphate - reduced | cytoplasm | 1.1.1.42 | G000_RS19785 | -
r0082: Oxalosuccinate:NADP+ Oxidoreductase (Decarboxylating) Ec:1.1.1.42 | oxalatosuccinate(3-) + proton → 2-Oxoglutarate + Carbon dioxide | cytoplasm | 1.1.1.42 | G000_RS19785 | -

Genes: G000_RS26580, G000_RS26585, G000_RS26590, G000_RS19785, WP_002885145.1, G000_RS03275, G000_RS19185, WP_002915222.1, WP_004199865.1, G000_RS10180, G000_RS17705, WP_002907739.1, G000_RS12320, G000_RS16265